Aspergillus_fumigatus_gca_002234985.ASM223498v1-M--57.33766600515279 (zoey-rw/soil_microbe_GEMs): Transport
Organism: Aspergillus fumigatus
150 reactions and 3 genes.
The model file names no subsystems; reactions are grouped by the subsystem or pathway that their identifiers have in BiGG, VMH, KEGG or MetaCyc, so a group may be only a fragment of its pathway.

1. ATP maintenance (3.6.1.5|3.6.3.6), EC 3.6.3.17
   ATP(4-) [cytosol] + H2O [cytosol] -> ADP(3-) [cytosol] + H+ [extracellular] + phosphate [cytosol]
   Genes: OXN01950 or OXN09324

2. artificial
   0.026 cardiolipin 1 g (monounsaturated) [mitochondrion] + 0.0145 phosphatidate 1 g (monounsaturated) [cytosol] + 0.3946 Phosphocholine 1 g (monounsaturated) [cytosol] + 0.3372 phosphatidylethanolamine 1 g (monounsaturated) [cytosol] + 0.0425 phosphoserine 1 g (monounsaturated) [cytosol] + 0.1853 1-phosphatidyl-1D-myo-inositol 1 gram (monounsaturated) [cytosol] -> phospholipid 1 g [cytosol]

3. ash 1 g export
   ash 1 g [extracellular] -> ash 1 g [cytosol]

4. butanoate transport
   butyrate [cytosol] <-> butyrate [peroxisome]

5. L-carnitine/O-acetyl-L-carnitine transport
   O-acetyl-L-carnitine [peroxisome] + L-carnitine [mitochondrion] <-> O-acetyl-L-carnitine [mitochondrion] + L-carnitine [peroxisome]

6. L-carnitine/O-acetyl-L-carnitine transport
   O-acetyl-L-carnitine [cytosol] + L-carnitine [mitochondrion] <-> O-acetyl-L-carnitine [mitochondrion] + L-carnitine [cytosol]

7. L-carnitine/O-acetyl-L-carnitine transport
   O-acetyl-L-carnitine [peroxisome] + L-carnitine [cytosol] <-> O-acetyl-L-carnitine [cytosol] + L-carnitine [peroxisome]

8. L-carnitine transport
   L-carnitine [cytosol] <-> L-carnitine [peroxisome]

9. L-carnitine/O-propanoylcarnitine transport
   L-carnitine [mitochondrion] + O-propanoylcarnitine [cytosol] <-> L-carnitine [cytosol] + O-propanoylcarnitine [mitochondrion]

10. hydrogencarbonate transport
   hydrogencarbonate [nucleus] <-> hydrogencarbonate [cytosol]

11. (S)-lactate transport
   (S)-lactate [cytosol] <-> (S)-lactate [peroxisome]

12. glycerone phosphate(2-) transport
   glycerone phosphate [cytosol] <-> glycerone phosphate [peroxisome]

13. (R)-lactate transport
   (R)-lactate [cytosol] <-> (R)-lactate [peroxisome]

14. dodecanoate transport
   dodecanoate [cytosol] <-> dodecanoate [mitochondrion]

15. dodecanoate transport
   dodecanoate [cytosol] <-> dodecanoate [peroxisome]

16. dethiobiotin(1-) transport
   dethiobiotin(1-) [cytosol] <-> dethiobiotin(1-) [mitochondrion]

17. biotin transport
   biotinate [cytosol] <-> biotinate [mitochondrion]

18. 5'-deoxyadenosine transport
   5'-deoxyadenosine [cytosol] <-> 5'-deoxyadenosine [mitochondrion]

19. L-methionine zwitterion transport
   L-methionine zwitterion [cytosol] <-> L-methionine zwitterion [mitochondrion]

20. S-adenosyl-4-methylthio-2-oxobutanoate export
   S-adenosyl-4-methylthio-2-oxobutanoate [cytosol] <-> S-adenosyl-4-methylthio-2-oxobutanoate [extracellular]

21. ferricytochrome c transport
   ferricytochrome c [cytosol] <-> ferricytochrome c [mitochondrion]

22. ferrocytochrome c transport
   ferrocytochrome c [cytosol] <-> ferrocytochrome c [mitochondrion]

23. octanoate export
   octanoate [cytosol] <-> octanoate [extracellular]

24. octanoate transport
   octanoate [cytosol] <-> octanoate [mitochondrion]

25. octanoate transport
   octanoate [cytosol] <-> octanoate [peroxisome]

26. dihydrofolate(2-) transport
   dihydrofolate(2-) [cytosol] <-> dihydrofolate(2-) [mitochondrion]

27. folate transport
   folate(2-) [cytosol] <-> folate(2-) [mitochondrion]

28. acyl-CoA transport
   acyl-CoA [cytosol] <-> acyl-CoA [mitochondrion]

29. oxaloacetate(2-) transport
   oxaloacetate(2-) [cytosol] <-> oxaloacetate(2-) [peroxisome]

30. 10-formyltetrahydrofolate(2-) transport
   10-formyltetrahydrofolate(2-) [mitochondrion] <-> 10-formyltetrahydrofolate(2-) [cytosol]

31. 2-methylbutan-1-ol export
   2-methylbutan-1-ol [cytosol] <-> 2-methylbutan-1-ol [extracellular]

32. 2-Oxobutanoate transport
   2-oxobutanoate [cytosol] <-> 2-oxobutanoate [mitochondrion]

33. 2-oxoadipate(2-) transport
   2-oxoadipate(2-) [mitochondrion] -> 2-oxoadipate(2-) [cytosol]

34. 2-oxoglutarate(2-)/2-oxoadipate(2-) transport
   2-oxoadipate(2-) [mitochondrion] + 2-oxoglutarate [cytosol] <-> 2-oxoadipate(2-) [cytosol] + 2-oxoglutarate [mitochondrion]

35. 2-oxoglutarate(2-)/(S)-malate(2-) transport
   2-oxoglutarate [cytosol] + (S)-malate [mitochondrion] <-> 2-oxoglutarate [mitochondrion] + (S)-malate [cytosol]

36. (S)-malate(2-)/citrate(3-) transport
   citrate(3-) [cytosol] + (S)-malate [mitochondrion] <-> citrate(3-) [mitochondrion] + (S)-malate [cytosol]

37. citrate/isocitric acid transport
   citrate(3-) [cytosol] + isocitric acid [mitochondrion] <-> citrate(3-) [mitochondrion] + isocitric acid [cytosol]

38. isocitric acid transport
   isocitric acid [cytosol] <-> isocitric acid [peroxisome]

39. 3.4-dihydroxybenzoate transport
   3,4-dihydroxybenzoate [cytosol] <-> 3,4-dihydroxybenzoate [mitochondrion]

40. 3-Methyl-2-oxobutanoate transport
   3-methyl-2-oxobutanoate [mitochondrion] -> 3-methyl-2-oxobutanoate [cytosol]

41. 4-ammoniobutanal export
   4-ammoniobutanal [cytosol] <-> 4-ammoniobutanal [extracellular]

42. 4-Methyl-2-oxopentanoate transport
   4-methyl-2-oxopentanoate [cytosol] <-> 4-methyl-2-oxopentanoate [mitochondrion]

43. Acetoacetate transport
   acetoacetate [cytosol] <-> acetoacetate [mitochondrion]

44. Acetaldehyde transport
   acetaldehyde [mitochondrion] <-> acetaldehyde [cytosol]

45. holo-[acp] transport
   holo-[acp] [mitochondrion] <-> holo-[acp] [cytosol]

46. S-adenosyl-L-homocysteine zwitterion transport
   S-adenosyl-L-homocysteine zwitterion [cytosol] <-> S-adenosyl-L-homocysteine zwitterion [mitochondrion]

47. 2-oxoglutarate(2-) transport
   2-oxoglutarate [cytosol] <-> 2-oxoglutarate [peroxisome]

48. L-alanine zwitterion transport
   L-alanine zwitterion [mitochondrion] -> L-alanine zwitterion [cytosol]

49. S-adenosyl-L-methionine zwitterion transport
   S-adenosyl-L-methionine zwitterion [cytosol] <-> S-adenosyl-L-methionine zwitterion [mitochondrion]

50. transport
   AMP(2-) [peroxisome] + ATP(4-) [cytosol] <-> AMP(2-) [cytosol] + ATP(4-) [peroxisome]

51. betaine aldehyde export
   betaine aldehyde [extracellular] <-> betaine aldehyde [cytosol]

52. Cholesterol transport
   cholesterol [cytosol] <-> cholesterol [endoplasmic reticulum]

53. carbon dioxide export
   CO2 [extracellular] <-> CO2 [cytosol]

54. carbon dioxide transport
   CO2 [cytosol] <-> CO2 [mitochondrion]

55. carbon dioxide transport
   CO2 [nucleus] <-> CO2 [cytosol]

56. carbon dioxide transport
   CO2 [cytosol] <-> CO2 [endoplasmic reticulum]

57. carbon dioxide transport
   CO2 [cytosol] <-> CO2 [peroxisome]

58. coenzyme A(4-) transport
   coenzyme A(4-) [cytosol] <-> coenzyme A(4-) [endoplasmic reticulum]

59. coenzyme A(4-) transport
   coenzyme A(4-) [cytosol] <-> coenzyme A(4-) [peroxisome]

60. (R)-lactate transport
   H+ [cytosol] + (R)-lactate [cytosol] <-> H+ [mitochondrion] + (R)-lactate [mitochondrion]

61. N.N-dimethylglycine zwitterion export
   N,N-dimethylglycine zwitterion [extracellular] <-> N,N-dimethylglycine zwitterion [cytosol]

62. ethanol transport
   ethanol [cytosol] <-> ethanol [mitochondrion]

63. iron(2+) export
   iron(2+) [extracellular] + 2 H+ [extracellular] <-> iron(2+) [cytosol] + 2 H+ [cytosol]

64. iron(2+) transport
   iron(2+) [cytosol] <-> iron(2+) [mitochondrion]

65. Formate transport
   formate [mitochondrion] <-> formate [cytosol]

66. 2-trans.6-trans-farnesyl diphosphate(3-) transport
   2-trans,6-trans-farnesyl diphosphate(3-) [cytosol] <-> 2-trans,6-trans-farnesyl diphosphate(3-) [mitochondrion]

67. D-Fructose export
   D-fructose [extracellular] <-> D-fructose [cytosol]

68. D-Fructose export
   D-fructose [extracellular] + H+ [extracellular] <-> D-fructose [cytosol] + H+ [cytosol]

69. D-glucose export
   alpha-D-glucose [extracellular] <-> alpha-D-glucose [cytosol]

70. Glyoxylate transport
   glyoxylate [cytosol] <-> glyoxylate [mitochondrion]

71. Glyoxylate transport
   glyoxylate [cytosol] <-> glyoxylate [peroxisome]

72. sn-glycerol 3-phosphate(2-) transport
   sn-glycerol 3-phosphate(2-) [cytosol] -> sn-glycerol 3-phosphate(2-) [mitochondrion]

73. sn-glycerol 3-phosphate(2-) transport
   sn-glycerol 3-phosphate(2-) [cytosol] <-> sn-glycerol 3-phosphate(2-) [peroxisome]

74. D-glycerate export
   D-glycerate [cytosol] <-> D-glycerate [extracellular]

75. glycine zwitterion transport
   glycine zwitterion [cytosol] <-> glycine zwitterion [mitochondrion]

76. Reduced glutathione transport
   reduced glutathione [peroxisome] <-> reduced glutathione [cytosol]

77. water export
   H2O [extracellular] <-> H2O [cytosol]

78. water transport
   H2O [cytosol] <-> H2O [mitochondrion]

79. water transport
   H2O [nucleus] <-> H2O [cytosol]

80. water transport
   H2O [cytosol] <-> H2O [endoplasmic reticulum]

81. water transport
   H2O [peroxisome] <-> H2O [cytosol]

82. Hydrogen sulfide transport
   hydrogen sulfide [cytosol] <-> hydrogen sulfide [mitochondrion]

83. S-(hydroxymethyl)glutathione(1-) transport
   S-(hydroxymethyl)glutathione(1-) [peroxisome] <-> S-(hydroxymethyl)glutathione(1-) [cytosol]

84. L-isoleucine zwitterion transport
   L-isoleucine zwitterion [mitochondrion] <-> L-isoleucine zwitterion [cytosol]

85. isopentenyl diphosphate(3-) transport
   isopentenyl diphosphate [cytosol] <-> isopentenyl diphosphate [mitochondrion]

86. L-leucine zwitterion transport
   L-leucine zwitterion [cytosol] <-> L-leucine zwitterion [mitochondrion]

87. D-Mannose export
   D-mannose [extracellular] <-> D-mannose [cytosol]

88. D-Mannose export
   H+ [extracellular] + D-mannose [extracellular] <-> H+ [cytosol] + D-mannose [cytosol]

89. Methanol transport
   methanol [cytosol] -> methanol [peroxisome]

90. Ammonium export
   ammonium [extracellular] <-> ammonium [cytosol]

91. Ammonium transport
   ammonium [cytosol] <-> ammonium [mitochondrion]

92. Ammonium transport
   ammonium [cytosol] <-> ammonium [peroxisome]

93. dioxygen export
   dioxygen [extracellular] <-> dioxygen [cytosol]

94. dioxygen transport
   dioxygen [cytosol] <-> dioxygen [mitochondrion]

95. dioxygen transport
   dioxygen [cytosol] <-> dioxygen [endoplasmic reticulum]

96. methylsterol monooxygenase (1.14.18.9)
   4alpha-hydroxymethyl-5alpha-cholesta-8,24-dien-3beta-ol [endoplasmic reticulum] + 2 ferrocytochrome b5 [cytosol] + 2 H+ [endoplasmic reticulum] + dioxygen [endoplasmic reticulum] -> 4alpha-formyl-5alpha-cholesta-8,24-dien-3beta-ol [endoplasmic reticulum] + 2 ferricytochrome b5 [cytosol] + 2 H2O [endoplasmic reticulum]
   Genes: OXN02331

97. methylsterol monooxygenase (1.14.18.9)
   4alpha-formyl-5alpha-cholesta-8,24-dien-3beta-ol [endoplasmic reticulum] + 2 ferrocytochrome b5 [cytosol] + H+ [endoplasmic reticulum] + dioxygen [endoplasmic reticulum] -> 2 ferricytochrome b5 [cytosol] + H2O [endoplasmic reticulum] + 4alpha-carboxy-5alpha-cholesta-8,24-dien-3beta-ol [endoplasmic reticulum]
   Genes: OXN02331

98. methylsterol monooxygenase (1.14.18.9)
   4alpha-methylzymosterol [endoplasmic reticulum] + 2 ferrocytochrome b5 [cytosol] + 2 H+ [endoplasmic reticulum] + dioxygen [endoplasmic reticulum] -> 4alpha-hydroxymethyl-5alpha-cholesta-8,24-dien-3beta-ol [endoplasmic reticulum] + 2 ferricytochrome b5 [cytosol] + H2O [endoplasmic reticulum]
   Genes: OXN02331

99. methylsterol monooxygenase (1.14.18.9)
   4alpha-formyl-4beta-methyl-5alpha-cholesta-8,24-dien-3beta-ol [endoplasmic reticulum] + 2 ferrocytochrome b5 [cytosol] + H+ [endoplasmic reticulum] + dioxygen [endoplasmic reticulum] -> 4beta-methylzymosterol-4alpha-carboxylate [endoplasmic reticulum] + 2 ferricytochrome b5 [cytosol] + H2O [endoplasmic reticulum]
   Genes: OXN02331

100. methylsterol monooxygenase (1.14.18.9)
   4alpha-hydroxymethyl-4beta-methyl-5alpha-cholesta-8,24-dien-3beta-ol [endoplasmic reticulum] + 2 ferrocytochrome b5 [cytosol] + 2 H+ [endoplasmic reticulum] + dioxygen [endoplasmic reticulum] -> 4alpha-formyl-4beta-methyl-5alpha-cholesta-8,24-dien-3beta-ol [endoplasmic reticulum] + 2 ferricytochrome b5 [cytosol] + 2 H2O [endoplasmic reticulum]
   Genes: OXN02331

101. oxaloacetate(2-) transport
   H+ [cytosol] + oxaloacetate(2-) [cytosol] <-> H+ [mitochondrion] + oxaloacetate(2-) [mitochondrion]

102. L-ornithinium(1+) transport
   H+ [cytosol] + L-ornithinium(1+) [mitochondrion] <-> H+ [mitochondrion] + L-ornithinium(1+) [cytosol]

103. adenosine 3'.5'-bismonophosphate(4-) transport
   adenosine 3',5'-bismonophosphate(4-) [cytosol] <-> adenosine 3',5'-bismonophosphate(4-) [mitochondrion]

104. phosphatidate(2-) transport
   phosphatidate [cytosol] <-> phosphatidate [mitochondrion]

105. O-propanoylcarnitine transport
   O-propanoylcarnitine [peroxisome] -> O-propanoylcarnitine [cytosol]

106. all-trans-pentaprenyl diphosphate(3-) transport
   all-trans-pentaprenyl diphosphate(3-) [cytosol] <-> all-trans-pentaprenyl diphosphate(3-) [mitochondrion]

107. phosphatidylethanolamine zwitterion transport
   phosphatidylethanolamine zwitterion [cytosol] <-> phosphatidylethanolamine zwitterion [mitochondrion]

108. hydrogenphosphate export
   H+ [extracellular] + phosphate [extracellular] <-> H+ [cytosol] + phosphate [cytosol]

109. hydrogenphosphate transport
   H+ [cytosol] + phosphate [cytosol] <-> H+ [mitochondrion] + phosphate [mitochondrion]

110. propionate export
   H+ [extracellular] + propionate [cytosol] <-> H+ [cytosol] + propionate [extracellular]

111. propionate export
   propionate [cytosol] <-> propionate [extracellular]

112. propionate transport
   H+ [cytosol] + propionate [cytosol] <-> H+ [mitochondrion] + propionate [mitochondrion]

113. propionate transport
   propionate [cytosol] <-> propionate [mitochondrion]

114. protoporphyrinogen(2-) transport
   protoporphyrinogen(2-) [cytosol] <-> protoporphyrinogen(2-) [mitochondrion]

115. L-proline zwitterion transport
   L-proline zwitterion [cytosol] <-> L-proline zwitterion [mitochondrion]

116. 3-sn-phosphatidyl-L-serine(1-) transport
   H+ [cytosol] + 3-sn-phosphatidyl-L-serine(1-) [cytosol] <-> H+ [mitochondrion] + 3-sn-phosphatidyl-L-serine(1-) [mitochondrion]

117. Pyruvate transport
   H+ [cytosol] + pyruvate [cytosol] <-> H+ [mitochondrion] + pyruvate [mitochondrion]

118. Pyruvate transport
   H+ [cytosol] + pyruvate [cytosol] <-> H+ [peroxisome] + pyruvate [peroxisome]

119. D-ribitol export
   D-ribitol [extracellular] <-> D-ribitol [cytosol]

120. D-ribitol export
   H+ [extracellular] + D-ribitol [extracellular] <-> H+ [cytosol] + D-ribitol [cytosol]

121. D-Ribose export
   D-ribose [extracellular] <-> D-ribose [cytosol]

122. D-sorbitol export
   D-sorbitol [extracellular] <-> D-sorbitol [cytosol]

123. D-sorbitol export
   H+ [extracellular] + D-sorbitol [extracellular] <-> H+ [cytosol] + D-sorbitol [cytosol]

124. L-serine zwitterion transport
   L-serine zwitterion [cytosol] <-> L-serine zwitterion [mitochondrion]

125. Sulfate export
   sulfate [extracellular] <-> sulfate [cytosol]

126. L-sorbopyranose export
   L-sorbopyranose [extracellular] <-> L-sorbopyranose [cytosol]

127. L-sorbopyranose export
   H+ [extracellular] + L-sorbopyranose [extracellular] <-> H+ [cytosol] + L-sorbopyranose [cytosol]

128. succinate(2-) transport
   phosphate [mitochondrion] + succinate(2-) [cytosol] -> phosphate [cytosol] + succinate(2-) [mitochondrion]

129. succinate(2-) transport (1.3.99.1)
   fumarate(2-) [mitochondrion] + succinate(2-) [cytosol] <-> fumarate(2-) [cytosol] + succinate(2-) [mitochondrion]

130. succinicate semialdehyde(1-) transport
   succinicate semialdehyde(1-) [cytosol] <-> succinicate semialdehyde(1-) [mitochondrion]

131. hydrogen export
   H+ [cytosol] <-> H+ [extracellular]

132. hydrogen transport
   H+ [nucleus] <-> H+ [cytosol]

133. hydrogen transport
   H+ [cytosol] <-> H+ [endoplasmic reticulum]

134. hydrogen transport
   H+ [cytosol] <-> H+ [peroxisome]

135. (6S)-5.6.7.8-tetrahydrofolate(2-) transport
   (6S)-5,6,7,8-tetrahydrofolate [cytosol] <-> (6S)-5,6,7,8-tetrahydrofolate [mitochondrion]

136. alpha.alpha-trehalose export
   H+ [extracellular] + alpha,alpha-trehalose [extracellular] <-> H+ [cytosol] + alpha,alpha-trehalose [cytosol]

137. alpha.alpha-trehalose export
   alpha,alpha-trehalose [extracellular] <-> alpha,alpha-trehalose [cytosol]

138. UTP(4-) transport
   2 H+ [cytosol] + UMP(2-) [mitochondrion] + UTP(4-) [cytosol] <-> 2 H+ [mitochondrion] + UMP(2-) [cytosol] + UTP(4-) [mitochondrion]

139. vanillate export
   vanillate [extracellular] <-> vanillate [cytosol]

140. D-Xylulose export
   D-xylulose [extracellular] <-> D-xylulose [cytosol]

141. zymosterol transport
   zymosterol [endoplasmic reticulum] <-> zymosterol [cytosol]

142. alpha-D-glucose 1-phosphate(2-) export
   alpha-D-glucose 1-phosphate(2-) [cytosol] -> alpha-D-glucose 1-phosphate(2-) [extracellular]

143. diphosphate(3-) transport
   diphosphate(3-) [peroxisome] <-> diphosphate(3-) [cytosol]

144. diphosphate(3-) export
   diphosphate(3-) [cytosol] -> diphosphate(3-) [extracellular]

145. 14-demethyllanosterol transport
   14-demethyllanosterol [endoplasmic reticulum] <-> 14-demethyllanosterol [cytosol]

146. L-glutamate(1-) transport
   L-aspartate [mitochondrion] + L-glutamate [cytosol] <-> L-aspartate [cytosol] + L-glutamate [mitochondrion]

147. L-glutamate(1-) transport
   L-aspartate [cytosol] + L-glutamate [peroxisome] <-> L-aspartate [peroxisome] + L-glutamate [cytosol]

148. L-glutamate(1-) transport
   L-glutamate [cytosol] <-> L-glutamate [mitochondrion]

149. D-Mannitol export
   H+ [extracellular] + D-mannitol [extracellular] <-> H+ [cytosol] + D-mannitol [cytosol]

150. D-Mannitol export
   D-mannitol [cytosol] <-> D-mannitol [extracellular]